Lipopolysaccharide biosynthesis in Bifidobacterium bifidum
Subsystem of Bifidobacterium_bifidum (ChildrenGutMicrobialGEMs), a genome-scale metabolic model of Bifidobacterium bifidum. It holds 16 reactions.

reaction | equation | compartment | EC | gene rule | PMID
CTP:3-deoxy-D-manno-octulosonate cytidylyltransferase | CTP + KDO → PPi + CMP-KDO | cyrosol | 2.7.7.38 | unknown gene | -
3-deoxy-D-manno-octulosonic acid transferase | CMP-KDO + KDO-lipid IV(A) → CMP + kdo2-lipid iva | cyrosol | 2.-.-.- | unknown gene | -
Endotoxin Synthesis (lauroyl transferase) | Dodecanoyl-ACP + kdo2-lipid iva → ACP + Lauroyl-KDO2-lipid IV(A) | cyrosol | 2.3.1.- | unknown gene | -
Endotoxin Synthesis (myristoyl transferase) | Myristoyl-ACP + Lauroyl-KDO2-lipid IV(A) → ACP + kdo2-lipid a | cyrosol | 2.3.1.- | unknown gene | -
3-deoxy-D-manno-octulosonic acid transferase | CMP-KDO + Lipid IV(A) → CMP + KDO-lipid IV(A) | cyrosol | 2.-.-.- | unknown gene | -
sedoheptulose 7-phosphate isomerase | Sedoheptulose7-phosphate → D-Glycero-D-manno-heptose7-phosphate | cyrosol | 5.-.-.- | unknown gene | -
D-glycero-D-manno-heptose 7-phosphate kinase | ATP + D-Glycero-D-manno-heptose7-phosphate → ADP + D-Glycero-D-manno-heptose1-7-bisphosphate | cyrosol | 2.7.-.- | unknown gene | -
D-glycero-D-manno-heptose 1,7-bisphosphate phosphatase | H2O + D-Glycero-D-manno-heptose1-7-bisphosphate → H+ + Phosphate + D-Glycero-D-manno-heptose1-phosphate | cyrosol | 3.1.-.- | unknown gene | -
D-glycero-D-manno-hepose 1-phosphate adenyltransferase | ATP + D-Glycero-D-manno-heptose1-phosphate → PPi + ADP-D-glycero-D-manno-heptose | cyrosol | 2.7.-.- | unknown gene | -
ADP-D-glycero-D-manno-heptose 6-epimerase | ADP-D-glycero-D-manno-heptose → ADP-L-glycero-D-manno-heptose | cyrosol | 5.1.3.20 | unknown gene | -
3 Hydroxytetradecanoly acyl carrier protein UDP N acetyl | HMA + UDP-N-acetylglucosamine → ACP + UDP-3-O-(beta-hydroxymyristoyl)-N-acetylglucosamine | cyrosol | 2.3.1.129 | unknown gene | -
UDP-3-O-acetylglucosamine deacetylase | H2O + UDP-3-O-(beta-hydroxymyristoyl)-N-acetylglucosamine → Acetate + UDP-3-O-(beta-hydroxymyristoyl)-D-glucosamine | cyrosol | 3.5.1.- | unknown gene | -
UDP-3-O-(3-hydroxymyristoyl)glucosamine acyltransferase | HMA + UDP-3-O-(beta-hydroxymyristoyl)-D-glucosamine → H+ + ACP + UDP-2,3-bis(3-hydroxytetradecanoyl)glucosamine | cyrosol | 2.3.1.- | unknown gene | -
UDP-2,3-bis(3-hydroxytetradecanoyl)-beta-D-glucosamine:2,3-bis-(3- | UDP-2,3-bis(3-hydroxytetradecanoyl)glucosamine + Lipid X → UDP + Lipid A disaccharide | cyrosol | 2.4.1.182 | unknown gene | -
ATP:2,3,2',3'-tetrakis(3-hydroxytetradecanoyl)-D-glucosaminyl-beta- | ATP + Lipid A disaccharide → ADP + Lipid IV(A) | cyrosol | 2.7.1.130 | unknown gene | -
UDP-2,3-bis(3-hydroxytetradecanoyl)glucosamine diphosphatase | H2O + UDP-2,3-bis(3-hydroxytetradecanoyl)glucosamine → UMP + Lipid X | cyrosol | 3.6.1.- | unknown gene | -